Helicobacter_pylori_26695_SEED_model (dengxiao01/model_contorl): Pantothenate and CoA biosynthesis
Organism: Helicobacter pylori 26695
3 reactions and 2 genes.
The model file names no subsystems; reactions are grouped by the subsystem or pathway that their identifiers have in BiGG, VMH, KEGG or MetaCyc, so a group may be only a fragment of its pathway.

1. mnxr173045c3, EC 1.1.1.383, 1.1.1.86
   (2S)-2-acetolactate + H(+) + NADPH <-> NADP(+) + (2R)-2,3-dihydroxy-3-methylbutanoate  (cytoplasm)
   Genes: peg.326
   Rhea 22068, 22069; KEGG R03051, R04439; MetaNetX MNXR173045

2. mnxr152859c3, EC 2.7.8.-, 2.7.8.7
   adenosine 3',5'-bisphosphate + ACP <-> apo-ACP + CoA  (cytoplasm)
   Genes: peg.799
   MetaNetX MNXR152859

3. mnxr152861c3, EC 3.1.4.14
   apo-ACP + (R)-4'-phosphopantetheine <-> ACP + H2O  (cytoplasm)
   MetaNetX MNXR152861